One subsystem of Path2Models BMID000000141794, a genome-scale metabolic model of Halanaerobium sp. (strain sapolanicus): 13 reactions and 23 genes.
The model assigns no subsystems; reactions are grouped by the KEGG pathway of their KEGG reaction, so a group may be only a fragment of its pathway. Arrows are two-way because the pipeline did not curate directions.

1. L-Glutamate:ammonia ligase (ADP-forming), EC 6.3.1.2
   H(+) + L-glutamine zwitterion + ADP + phosphate <-> NH4(+) + ATP + L-glutamate  (intracellular)
   Genes: Halsa_0204 or Halsa_1146 or Halsa_2001 or MetaCyc_GHYV_1159_MONOMER or MetaCyc_GHYV_2066_MONOMER

2. L-Glutamate:NADP+ oxidoreductase (transaminating), EC 1.4.1.13
   H(+) + 2-oxoglutarate + L-glutamine zwitterion + NADPH <-> NADP(+) + 2 L-glutamate  (intracellular)
   Genes: Halsa_0512 or Halsa_1394 or Halsa_1217 or Halsa_1396 or MetaCyc_GHYV_518_MONOMER or MetaCyc_GHYV_1414_MONOMER

3. L-glutamate:NAD+ oxidoreductase (transaminating), EC 1.4.1.14
   H(+) + NADH(2-) + 2-oxoglutarate + L-glutamine zwitterion <-> NAD(+) + 2 L-glutamate  (intracellular)
   Genes: Halsa_0512 or Halsa_1394 or Halsa_1217 or Halsa_1396 or MetaCyc_GHYV_518_MONOMER or MetaCyc_GHYV_1414_MONOMER

4. L-Glutamate:NADP+ oxidoreductase (deaminating), EC 1.4.1.13, 1.4.1.2, 1.4.1.3, 1.4.1.4
   H2O + NADP(+) + L-glutamate <-> H(+) + NH4(+) + 2-oxoglutarate + NADPH  (intracellular)
   Genes: Halsa_1217 or Halsa_0512 or Halsa_1394 or Halsa_1396 or MetaCyc_GHYV_518_MONOMER or MetaCyc_GHYV_1414_MONOMER or MetaCyc_GHYV_1230_MONOMER

5. L-glutamate:ferredoxin oxidoreductase (transaminating), EC 1.4.7.1
   2 H(+) + 2 reduced ferredoxin + 2-oxoglutarate + L-glutamine zwitterion <-> 2 oxidized ferredoxin + 2 L-glutamate  (intracellular)
   Genes: Halsa_0511 or MetaCyc_GHYV_215_MONOMER or MetaCyc_GHYV_518_MONOMER or MetaCyc_GHYV_1414_MONOMER or MetaCyc_GHYV_517_MONOMER

6. Ammonia:ferredoxin oxidoreductase, EC 1.7.7.1
   7 H(+) + nitrite + 6 reduced ferredoxin <-> NH4(+) + 6 oxidized ferredoxin + 2 H2O  (intracellular)
   Genes: Halsa_1401

7. L-glutamate:NAD+ oxidoreductase (deaminating), EC 1.4.1.2, 1.4.1.3, 1.4.1.4
   H2O + NAD(+) + L-glutamate <-> H(+) + NADH(2-) + NH4(+) + 2-oxoglutarate  (intracellular)
   Genes: Halsa_1217 or Halsa_0512 or Halsa_1394 or Halsa_1396

8. NIRBD-RXN.c, EC 1.6.6.-, 1.7.1.4
   5 H(+) + 3 NADH(2-) + nitrite <-> NH4(+) + 2 H2O + 3 NAD(+)  (intracellular)
   Genes: Halsa_1401

9. Nitrite reductase (NAD(P)H), EC 1.7.1.4
   5 H(+) + nitrite + 3 NADPH <-> NH4(+) + 2 H2O + 3 NADP(+)  (intracellular)
   Genes: Halsa_1401

10. ammonia:ferricytochrome-c oxidoreductase, EC 1.7.2.2
   6 H(+) + nitrite + 6 ferrocytochrome c <-> NH4(+) + 2 H2O + 6 ferricytochrome c  (intracellular)
   Genes: Halsa_1401

11. Nitrile aminohydrolase, EC 3.5.5.1, 3.5.5.2, 3.5.5.5, 3.5.5.7
   2 H2O + a nitrile <-> NH4(+) + fatty acid anion  (intracellular)
   Genes: MetaCyc_GHYV_313_MONOMER or MetaCyc_GHYV_2248_MONOMER

12. Formamide amidohydrolase, EC 3.5.1.49
   formamide + H2O <-> NH4(+) + formate  (intracellular)
   Genes: MetaCyc_GHYV_102_MONOMER or MetaCyc_GHYV_2186_MONOMER

13. Carbon-dioxide:ammonia ligase (ADP-forming,carbamate-phosphorylating), EC 6.3.4.16
   3 H(+) + carbamoyl phosphate(2-) + 2 ADP + phosphate <-> CO(2) + NH4(+) + H2O + 2 ATP  (intracellular)
   Genes: MetaCyc_GHYV_208_MONOMER or MetaCyc_GHYV_1808_MONOMER or MetaCyc_GHYV_1809_MONOMER

Genes: Halsa_0512, Halsa_1394, Halsa_1217, Halsa_1396, MetaCyc_GHYV_518_MONOMER, MetaCyc_GHYV_1414_MONOMER, MetaCyc_GHYV_1230_MONOMER, Halsa_0204, Halsa_1146, Halsa_2001, MetaCyc_GHYV_1159_MONOMER, MetaCyc_GHYV_2066_MONOMER, Halsa_0511, MetaCyc_GHYV_215_MONOMER, MetaCyc_GHYV_517_MONOMER, Halsa_1401, MetaCyc_GHYV_313_MONOMER, MetaCyc_GHYV_2248_MONOMER, MetaCyc_GHYV_102_MONOMER, MetaCyc_GHYV_2186_MONOMER, MetaCyc_GHYV_208_MONOMER, MetaCyc_GHYV_1808_MONOMER, MetaCyc_GHYV_1809_MONOMER

Subsystem: Nitrogen metabolism